One subsystem of 585528.11 (emmamglass/bacterialvaginosis_interactions), a genome-scale metabolic model of Gardnerella vaginalis ATCC 14018 = JCM 11026: 4 reactions and 2 genes.
The model file names no subsystems; reactions are grouped by the subsystem or pathway that their identifiers have in BiGG, VMH, KEGG or MetaCyc, so a group may be only a fragment of its pathway.
Gene identifiers with a prefix, such as abs:AZOBR_p1130155, appear to be sequence matches in KEGG and can belong to other species.

1. 4-Glutathionyl Cyclophosphamide Hydrolase, EC 2.5.1.18
   Aldophosphamide + GSH ⇌ 4-Glutathionyl cyclophosphamide + H2O  (cytosol)
   Genes: abs:AZOBR_p1130155

2. 2-phenyl-1,3-propanediol monocarbamate:NAD+ oxidoreductase, EC 1.1.1.1
   2-Phenyl-1,3-propanediol monocarbamate + NAD ⇌ 3-Carbamoyl-2-phenylpropionaldehyde + NADH + H+  (cytosol)
   Genes: gvg:HMPREF0421_20841

3. 4-hydroxy-5-phenyltetrahydro-1,3-oxazin-2-one:NAD+ oxidoreductase, EC 1.1.1.1
   4-Hydroxy-5-phenyltetrahydro-1,3-oxazin-2-one + NAD → 5-Phenyl-1,3-oxazinane-2,4-dione + NADH + H+  (cytosol)
   Genes: gvg:HMPREF0421_20841

4. alcophosphamide:NAD+ oxidoreductase, EC 1.1.1.1
   NADH + H+ + Aldophosphamide ⇌ Alcophosphamide + NAD  (cytosol)
   Genes: gvg:HMPREF0421_20841

Genes: abs:AZOBR_p1130155, gvg:HMPREF0421_20841

Subsystem: Drug metabolism - cytochrome P450